Biosynthesis of secondary metabolites - Aegilops tauschii (wheat D) (part 6 of 6)
KEGG pathway ats01110
Organism: Aegilops tauschii (wheat D) (Eukaryotes > Plants > Monocots > Grass family)
Projected from a reference pathway through KEGG orthologs, so not all of it need apply to this organism.

[Further reactions]
- AMP <=> ADP. ATP + AMP <=> 2 ADP (R00127, EC 2.7.4.3). Catalysed by adenylate kinase: 109733588, 109734610, 109742056, 109750374, 109753222, 109762479, 109770634; adenylate kinase: 109755113.
- AMP <=> IMP. AMP + H2O <=> IMP + Ammonia (R00181, EC 3.5.4.6). Catalysed by AMP deaminase: 109734900, 109753999.
- IMP <=> 1-(5'-Phosphoribosyl)-5-formamido-4-imidazolecarboxamide. IMP + H2O <=> 1-(5'-Phosphoribosyl)-5-formamido-4-imidazolecarboxamide (R01127, EC 3.5.4.10). Catalysed by phosphoribosylaminoimidazolecarboxamide formyltransferase / IMP cyclohydrolase: 109762338, 109776858.
- IMP <=> Xanthosine 5'-phosphate. IMP + NAD+ + H2O <=> Xanthosine 5'-phosphate + NADH + H+ (R01130, EC 1.1.1.205). Catalysed by IMP dehydrogenase: 109753016.
- Xanthosine 5'-phosphate <=> Xanthine. Xanthosine 5'-phosphate + Diphosphate <=> Xanthine + 5-Phospho-alpha-D-ribose 1-diphosphate (R02142, EC 2.4.2.8). Catalysed by hypoxanthine phosphoribosyltransferase: 109781406.
- Xanthosine 5'-phosphate <=> Xanthosine. Xanthosine 5'-phosphate + H2O <=> Xanthosine + Orthophosphate (R02719, EC 3.1.3.5). Catalysed by 5'/3'-nucleotidase: 109770846, 109784434.
- L-Asparagine <=> L-Aspartate. L-Asparagine + H2O <=> L-Aspartate + Ammonia (R00485, EC 3.5.1.1). Catalysed by L-asparaginase / beta-aspartyl-peptidase: 109738961, 109770951, 109770952, 109784720, 109785393.
- Sulfate <=> Adenylyl sulfate. ATP + Sulfate <=> Diphosphate + Adenylyl sulfate (R00529, EC 2.7.7.4). Catalysed by 3'-phosphoadenosine 5'-phosphosulfate synthase: 109732641, 109747366, 109756326, 109764310.
- L-Asparagine <=> L-Aspartate. ATP + L-Aspartate + L-Glutamine + H2O <=> AMP + Diphosphate + L-Asparagine + L-Glutamate (R00578, EC 6.3.5.4). Catalysed by asparagine synthase (glutamine-hydrolysing): 109739969, 109741801, 109747609, 109766236, 109778717.
- N-Acetylornithine <=> L-Ornithine. N-Acetylornithine + H2O <=> Acetate + L-Ornithine (R00669, EC 3.5.1.14, 3.5.1.16). Catalysed by acetylornithine deacetylase: 109737524; aminoacylase: 109742087, 109779347.
- (S)-Lactate <=> Pyruvate. (S)-Lactate + NAD+ <=> Pyruvate + NADH + H+ (R00703, EC 1.1.1.27). Catalysed by L-lactate dehydrogenase: 109759088, 109774746, 109780092.
- Ethanol <=> Acetaldehyde. Ethanol + NADP+ <=> Acetaldehyde + NADPH + H+ (R00746, EC 1.1.1.2). Catalysed by alcohol dehydrogenase (NADP+): 109742647, 109745552, 109748209, 109751157, 109751158, 109751159, 109751161, 109751162, 109751164, 109751166, 109760025, 109760026, 109768050, 109786214, 123493344.
- Ethanol <=> Acetaldehyde. Ethanol + NAD+ <=> Acetaldehyde + NADH + H+ (R00754, EC 1.1.1.1). Catalysed by alcohol dehydrogenase: 109731805, 109772750, 109775645; S-(hydroxymethyl)glutathione dehydrogenase / alcohol dehydrogenase: 109734537, 109756018, 109779034, 109784312; alcohol dehydrogenase class-P: 109760745, 109760746, 109760747, 109770107, 109781498.
- 5-Phosphoribosylamine <=> 5-Phospho-alpha-D-ribose 1-diphosphate. 5-Phosphoribosylamine + Diphosphate + L-Glutamate <=> L-Glutamine + 5-Phospho-alpha-D-ribose 1-diphosphate + H2O (R01072, EC 2.4.2.14). Catalysed by amidophosphoribosyltransferase: 109748431, 109758875.
- L-Leucine <=> 4-Methyl-2-oxopentanoate. L-Leucine + 2-Oxoglutarate <=> 4-Methyl-2-oxopentanoate + L-Glutamate (R01090, EC 2.6.1.42). Catalysed by branched-chain amino acid aminotransferase: 109744476, 109759447, 109762640, 109763560, 109766513.
- Butanoyl-CoA <=> Crotonoyl-CoA. Butanoyl-CoA + FAD <=> FADH2 + Crotonoyl-CoA (R01175, EC 1.3.3.6, 1.3.8.7). Catalysed by acyl-CoA oxidase: 109732666, 109747304, 109748134, 109748989, 109750750; acyl-CoA dehydrogenase: 109781256.
- L-Asparagine <=> 3-Cyano-L-alanine. L-Asparagine <=> 3-Cyano-L-alanine + H2O (R01267, EC 3.5.5.4, 4.2.1.65). Catalysed by beta-cyano-L-alanine hydratase/nitrilase: 109746316, 109746318.
- alpha-D-Glucose <=> beta-D-Glucose (R01602, EC 5.1.3.3). Catalysed by aldose 1-epimerase: 109731782, 109731783, 109731786, 109731787, 109731789, 109731790, 109731794, 109732018, 109743298, 109748157, 109765784, 123493445.
- beta-D-Glucose <=> beta-D-Glucose 6-phosphate. ATP + beta-D-Glucose <=> ADP + beta-D-Glucose 6-phosphate (R01600, EC 2.7.1.1). Catalysed by hexokinase: 109733490, 109736761, 109737843, 109742409, 109759197, 109770855, 109775221, 109781800, 109783982.
- alpha-D-Glucose <=> alpha-D-Glucose 6-phosphate. ATP + alpha-D-Glucose <=> ADP + alpha-D-Glucose 6-phosphate (R01786, EC 2.7.1.1). Catalysed by hexokinase: 109733490, 109736761, 109737843, 109742409, 109759197, 109770855, 109775221, 109781800, 109783982.
- (S)-3-Hydroxybutanoyl-CoA <=> Acetoacetyl-CoA. (S)-3-Hydroxybutanoyl-CoA + NAD+ <=> Acetoacetyl-CoA + NADH + H+ (R01975, EC 1.1.1.35). Catalysed by enoyl-CoA hydratase/3-hydroxyacyl-CoA dehydrogenase: 109733511, 109739968, 109751016, 109760663, 109773312.
- 2-Hexaprenyl-3-methyl-5-hydroxy-6-methoxy-1,4-benzoquinone <=> Ubiquinone-6. 2-Hexaprenyl-3-methyl-5-hydroxy-6-methoxy-1,4-benzoquinone + S-Adenosyl-L-methionine <=> Ubiquinone-6 + S-Adenosyl-L-homocysteine (R02175, EC 2.1.1.64). Catalysed by polyprenyldihydroxybenzoate methyltransferase / 3-demethylubiquinol 3-O-methyltransferase: 109762703.
- N-Acetylornithine <=> N-Acetyl-L-glutamate 5-semialdehyde. N-Acetylornithine + 2-Oxoglutarate <=> N-Acetyl-L-glutamate 5-semialdehyde + L-Glutamate (R02283, EC 2.6.1.11). Catalysed by acetylornithine aminotransferase: 109780064.
- Cinnamaldehyde <=> Cinnamoyl-CoA. Cinnamaldehyde + CoA + NADP+ <=> Cinnamoyl-CoA + NADPH + H+ (R02506, EC 1.2.1.44). Catalysed by cinnamoyl-CoA reductase: 109739714, 109745831, 109746934, 109754250, 109760091, 109760092, 109760607, 109761766, 109761768, 109761769, 109768977, 109774003, 109780729, 109780731, 109781309.
- (+)-Neomenthol <=> (-)-Menthone. (+)-Neomenthol + NADP+ <=> (-)-Menthone + NADPH + H+ (R02548, EC 1.1.1.208). Catalysed by (+)-neomenthol dehydrogenase: 109768416, 109768420, 109772280, 109776454, 109782698, 109785536, 109786613, 109786747, 120973607.
- Prunasin <=> Mandelonitrile. Prunasin + H2O <=> Mandelonitrile + D-Glucose (R02558, EC 3.2.1.21). Catalysed by beta-glucosidase: 109731643, 109731695, 109733550, 109734276, 109736179, 109736180, 109736184, 109736185, 109736186, 109737733, 109742734, 109754940, 109762056, 109762064, 109762067, 109762068, 109762074, 109763347, 109763984, 109766417, 109767240, 109767765, 109771218, 109771219, 109771504, 109773704, 109775929, 109779807, 109779811, 109786352; beta-glucosidase: 109733563, 109734275, 109736825, 109740315, 109745611, 109745612, 109745613, 109745616, 109755471, 109757094, 109772565; beta-glucosidase: 109739841, 109741190, 109741191, 109741564, 109741565, 109751652, 109758908, 109759723, 109768548, 109768845, 109774204, 109777228.
- Long-chain acyl-CoA <=> Long-chain fatty acid. Long-chain acyl-CoA + H2O <=> Long-chain fatty acid + CoA (R09450, EC 3.1.2.2). Catalysed by acyl-coenzyme A thioesterase 1/2/4: 109761356.
- Long-chain acyl-CoA <=> Wax ester (R09474, EC 2.3.1.20). Catalysed by diacylglycerol/phytol O-acyltransferase: 109753940, 109753941, 109772402.
- Long-chain acyl-CoA <=> Long-chain alcohol. Long-chain acyl-CoA + 2 NADPH + 2 H+ <=> Long-chain alcohol + 2 NADP+ + CoA (R10104, EC 1.2.1.84). Catalysed by alcohol-forming fatty acyl-CoA reductase: 109733393, 109733744, 109734593, 109738484, 109746696, 109755090, 109755858, 109756186, 109756814, 109757488, 109757816, 109762606, 109764486, 109774349, 109776709, 109781118.
- Long-chain alcohol <=> Wax ester. Long-chain acyl-CoA + Long-chain alcohol <=> CoA + Wax ester (R13459, EC 2.3.1.75). Catalysed by long-chain-alcohol O-fatty-acyltransferase: 109733725, 109744983, 109760494, 109763165.
- Tropine <=> Tropinone. Tropine + NADP+ <=> Tropinone + NADPH + H+ (R02832, EC 1.1.1.206). Catalysed by tropinone reductase I: 109742185, 109743027, 109745607, 109746372, 109748824, 109752218, 109757771, 109763826, 109763915, 109763916, 109767768, 109770867, 109774392, 109777019, 109780820.
- Prunasin <=> Amygdalin. Prunasin + D-Glucose <=> Amygdalin + H2O (R02985, EC 3.2.1.21). Catalysed by beta-glucosidase: 109731643, 109731695, 109733550, 109734276, 109736179, 109736180, 109736184, 109736185, 109736186, 109737733, 109742734, 109754940, 109762056, 109762064, 109762067, 109762068, 109762074, 109763347, 109763984, 109766417, 109767240, 109767765, 109771218, 109771219, 109771504, 109773704, 109775929, 109779807, 109779811, 109786352; beta-glucosidase: 109733563, 109734275, 109736825, 109740315, 109745611, 109745612, 109745613, 109745616, 109755471, 109757094, 109772565; beta-glucosidase: 109739841, 109741190, 109741191, 109741564, 109741565, 109751652, 109758908, 109759723, 109768548, 109768845, 109774204, 109777228.
- (S)-3-Hydroxybutanoyl-CoA <=> Crotonoyl-CoA. (S)-3-Hydroxybutanoyl-CoA <=> Crotonoyl-CoA + H2O (R03026, EC 4.2.1.17). Catalysed by enoyl-CoA hydratase: 109731902; enoyl-CoA hydratase/3-hydroxyacyl-CoA dehydrogenase: 109733511, 109739968, 109751016, 109760663, 109773312.
- (S)-2-Methylbutanoyl-CoA <=> 2-Methylbut-2-enoyl-CoA. (S)-2-Methylbutanoyl-CoA + Acceptor <=> 2-Methylbut-2-enoyl-CoA + Reduced acceptor (R03172, EC 1.3.8.7). Catalysed by acyl-CoA dehydrogenase: 109781256.
- Links (S)-2-Methylbutanoyl-CoA and CoA. (S)-2-Methylbutanoyl-CoA + Enzyme N6-(dihydrolipoyl)lysine <=> CoA + [Dihydrolipoyllysine-residue (2-methylpropanoyl)transferase] S-(2-methylbutanoyl)dihydrolipoyllysine (R03174, EC 2.3.1.168). Catalysed by 2-oxoisovalerate dehydrogenase E2 component (dihydrolipoyl transacylase): 109772738.
- Lathosterol <=> 5alpha-Cholest-8-en-3beta-ol (R03353, EC 5.3.3.5). Catalysed by cholestenol Delta-isomerase: 109759243, 109759246, 109776763.
- (3Z)-Phytochromobilin <=> Biliverdin. (3Z)-Phytochromobilin + 2 Oxidized ferredoxin <=> Biliverdin + 2 Reduced ferredoxin (R03678, EC 1.3.7.4). Catalysed by phytochromobilin:ferredoxin oxidoreductase: 109784146.
- 5-Phosphoribosylamine <=> 5'-Phosphoribosylglycinamide. ATP + 5-Phosphoribosylamine + Glycine <=> ADP + Orthophosphate + 5'-Phosphoribosylglycinamide (R04144, EC 6.3.4.13). Catalysed by phosphoribosylamine---glycine ligase: 109783675.
- 5'-Phosphoribosylglycinamide <=> 5'-Phosphoribosyl-N-formylglycinamide. 10-Formyltetrahydrofolate + 5'-Phosphoribosylglycinamide <=> Tetrahydrofolate + 5'-Phosphoribosyl-N-formylglycinamide (R04325, EC 2.1.2.2). Catalysed by phosphoribosylglycinamide formyltransferase: 109742841.
- 5'-Phosphoribosyl-N-formylglycinamide <=> 2-(Formamido)-N1-(5'-phosphoribosyl)acetamidine. ATP + 5'-Phosphoribosyl-N-formylglycinamide + L-Glutamine + H2O <=> ADP + Orthophosphate + 2-(Formamido)-N1-(5'-phosphoribosyl)acetamidine + L-Glutamate (R04463, EC 6.3.5.3). Catalysed by phosphoribosylformylglycinamidine synthase: 109732747, 109737025, 109756015.
- 2-(Formamido)-N1-(5'-phosphoribosyl)acetamidine <=> Aminoimidazole ribotide. ATP + 2-(Formamido)-N1-(5'-phosphoribosyl)acetamidine <=> ADP + Orthophosphate + Aminoimidazole ribotide (R04208, EC 6.3.3.1). Catalysed by phosphoribosylformylglycinamidine cyclo-ligase: 109754581, 109781140.
- 1-(5-Phospho-D-ribosyl)-5-amino-4-imidazolecarboxylate <=> Aminoimidazole ribotide. 1-(5-Phospho-D-ribosyl)-5-amino-4-imidazolecarboxylate <=> Aminoimidazole ribotide + CO2 (R04209, EC 4.1.1.21). Catalysed by phosphoribosylaminoimidazole carboxylase: 109769837.
- 1-(5-Phospho-D-ribosyl)-5-amino-4-imidazolecarboxylate <=> 1-(5'-Phosphoribosyl)-5-amino-4-(N-succinocarboxamide)-imidazole. ATP + 1-(5-Phospho-D-ribosyl)-5-amino-4-imidazolecarboxylate + L-Aspartate <=> ADP + Orthophosphate + 1-(5'-Phosphoribosyl)-5-amino-4-(N-succinocarboxamide)-imidazole (R04591, EC 6.3.2.6). Catalysed by phosphoribosylaminoimidazole-succinocarboxamide synthase: 109778458.
- 1-(5'-Phosphoribosyl)-5-amino-4-(N-succinocarboxamide)-imidazole <=> 1-(5'-Phosphoribosyl)-5-amino-4-imidazolecarboxamide. 1-(5'-Phosphoribosyl)-5-amino-4-(N-succinocarboxamide)-imidazole <=> Fumarate + 1-(5'-Phosphoribosyl)-5-amino-4-imidazolecarboxamide (R04559, EC 4.3.2.2). Catalysed by adenylosuccinate lyase: 109778380.
- 1-(5'-Phosphoribosyl)-5-amino-4-imidazolecarboxamide <=> 1-(5'-Phosphoribosyl)-5-formamido-4-imidazolecarboxamide. 10-Formyltetrahydrofolate + 1-(5'-Phosphoribosyl)-5-amino-4-imidazolecarboxamide <=> Tetrahydrofolate + 1-(5'-Phosphoribosyl)-5-formamido-4-imidazolecarboxamide (R04560, EC 2.1.2.3). Catalysed by phosphoribosylaminoimidazolecarboxamide formyltransferase / IMP cyclohydrolase: 109762338, 109776858.
- (2S,3S)-3-Hydroxy-2-methylbutanoyl-CoA <=> 2-Methylbut-2-enoyl-CoA. (2S,3S)-3-Hydroxy-2-methylbutanoyl-CoA <=> 2-Methylbut-2-enoyl-CoA + H2O (R04204, EC 4.2.1.17). Catalysed by enoyl-CoA hydratase: 109731902.
- Divinyl chlorophyllide a <=> Chlorophyllide. Divinyl chlorophyllide a + NADPH + H+ <=> Chlorophyllide + NADP+ (R06272, EC 1.3.1.75). Catalysed by divinyl chlorophyllide a 8-vinyl-reductase: 109742416.
- Chlorophyllide <=> Protochlorophyllide. Chlorophyllide + NADP+ <=> Protochlorophyllide + NADPH + H+ (R03845, EC 1.3.1.33). Catalysed by protochlorophyllide reductase: 109734153, 109746583, 120974294.
- Protochlorophyllide <=> Divinylprotochlorophyllide. Divinylprotochlorophyllide + NADPH + H+ <=> Protochlorophyllide + NADP+ (R06896, EC 1.3.1.75). Catalysed by divinyl chlorophyllide a 8-vinyl-reductase: 109742416.
- Chlorophyllide <=> Chlorophyll a. Chlorophyll a + H2O <=> Chlorophyllide + Phytol (R05618, EC 3.1.1.14). Catalysed by chlorophyllase: 109772274, 109772321, 109776391, 109783103.
- Chlorophyll a <=> Pheophytin a. Chlorophyll a + 2 H+ <=> Pheophytin a + Magnesium cation (R08584, EC 4.99.1.10). Catalysed by magnesium dechelatase: 109750543, 109757653.
- Chlorophyllide <=> Chlorophyll a. Chlorophyllide + Phytyl diphosphate <=> Chlorophyll a + Diphosphate (R06284, EC 2.5.1.62). Catalysed by chlorophyll/bacteriochlorophyll a synthase: 109739353.
- Chlorophyllide <=> 7(1)-Hydroxychlorophyllide a. Chlorophyllide + Oxygen + NADPH + H+ <=> 7(1)-Hydroxychlorophyllide a + H2O + NADP+ (R08203, EC 1.14.13.122). Catalysed by chlorophyllide a oxygenase: 109748314.
- 7(1)-Hydroxychlorophyllide a <=> Chlorophyllide b. 7(1)-Hydroxychlorophyllide a + Oxygen + NADPH + H+ <=> Chlorophyllide b + 2 H2O + NADP+ (R08204, EC 1.14.13.122). Catalysed by chlorophyllide a oxygenase: 109748314.
- Chlorophyllide b <=> Chlorophyll b. Chlorophyllide b + Phytyl diphosphate <=> Chlorophyll b + Diphosphate (R09067, EC 2.5.1.62). Catalysed by chlorophyll/bacteriochlorophyll a synthase: 109739353.
- Chlorophyll b <=> 7(1)-Hydroxychlorophyll a. 7(1)-Hydroxychlorophyll a + NAD+ <=> Chlorophyll b + NADH + H+ (R09069, EC 1.1.1.294). Catalysed by chlorophyll(ide) b reductase: 109754924, 109766768.
- 7(1)-Hydroxychlorophyll a <=> Chlorophyll a. 7(1)-Hydroxychlorophyll a + 2 Reduced ferredoxin + 2 H+ <=> Chlorophyll a + 2 Oxidized ferredoxin + H2O (R09071, EC 1.17.7.2). Catalysed by 7-hydroxymethyl chlorophyll a reductase: 109733379.
- Chlorophyll b <=> 7(1)-Hydroxychlorophyll a. 7(1)-Hydroxychlorophyll a + NADP+ <=> Chlorophyll b + NADPH + H+ (R09070, EC 1.1.1.294). Catalysed by chlorophyll(ide) b reductase: 109754924, 109766768.
- Chlorophyllide b <=> Chlorophyll b. Chlorophyll b + H2O <=> Chlorophyllide b + Phytol (R09068, EC 3.1.1.14). Catalysed by chlorophyllase: 109772274, 109772321, 109776391, 109783103.
- 7(1)-Hydroxychlorophyllide a <=> Chlorophyllide b. 7(1)-Hydroxychlorophyllide a + NAD+ <=> Chlorophyllide b + NADH + H+ (R08914, EC 1.1.1.294). Catalysed by chlorophyll(ide) b reductase: 109754924, 109766768.
- 7(1)-Hydroxychlorophyllide a <=> Chlorophyllide b. 7(1)-Hydroxychlorophyllide a + NADP+ <=> Chlorophyllide b + NADPH + H+ (R08915, EC 1.1.1.294). Catalysed by chlorophyll(ide) b reductase: 109754924, 109766768.
- Chlorophyllide <=> Pheophorbide a. Chlorophyllide + 2 H+ <=> Pheophorbide a + Magnesium cation (R09033, EC 4.99.1.10). Catalysed by magnesium dechelatase: 109750543, 109757653.
- Pheophorbide a <=> Red chlorophyll catabolite. Pheophorbide a + 2 Reduced ferredoxin + 2 H+ + Oxygen <=> Red chlorophyll catabolite + 2 Oxidized ferredoxin (R08921, EC 1.14.15.17). Catalysed by pheophorbide a oxygenase: 109738799.
- Bacteriochlorophyllide a <=> Geranylgeranyl bacteriochlorophyllide a. Geranylgeranyl diphosphate + Bacteriochlorophyllide a <=> Geranylgeranyl bacteriochlorophyllide a + Diphosphate (R11514, EC 2.5.1.133). Catalysed by chlorophyll/bacteriochlorophyll a synthase: 109739353.
- Divinyl chlorophyllide a <=> Divinylprotochlorophyllide. Divinyl chlorophyllide a + NADP+ <=> Divinylprotochlorophyllide + NADPH + H+ (R06286, EC 1.3.1.33). Catalysed by protochlorophyllide reductase: 109734153, 109746583, 120974294.
- (-)-Epiafzelechin <=> Pelargonidin. (-)-Epiafzelechin + 2 NADP+ <=> Pelargonidin + 2 NADPH + H+ (R06541, EC 1.3.1.77). Catalysed by anthocyanidin reductase: 109733882, 109736125, 109736128, 109736130, 109736133, 109738472, 109750081, 109766837, 109778519, 120961914, 120973770, 120974197.
- (-)-Epicatechin <=> Cyanidin. (-)-Epicatechin + 2 NADP+ <=> Cyanidin + 2 NADPH + H+ (R06542, EC 1.3.1.77). Catalysed by anthocyanidin reductase: 109733882, 109736125, 109736128, 109736130, 109736133, 109738472, 109750081, 109766837, 109778519, 120961914, 120973770, 120974197.
- Cyanidin <=> Leucocyanidin. Cyanidin + Succinate + CO2 + 2 H2O <=> Leucocyanidin + 2-Oxoglutarate + Oxygen + H+ (R05036, EC 1.14.20.4). Catalysed by anthocyanidin synthase: 109756683.
- Leucocyanidin <=> Taxifolin. Leucocyanidin + NADP+ <=> Taxifolin + NADPH + H+ (R03636, EC 1.1.1.219). Catalysed by bifunctional dihydroflavonol 4-reductase/flavanone 4-reductase: 109757643.
- Leucocyanidin <=> Taxifolin. Leucocyanidin + 2-Oxoglutarate + Oxygen <=> Taxifolin + Succinate + CO2 + H2O (R05723, EC 1.14.20.4). Catalysed by anthocyanidin synthase: 109756683.
- Leucocyanidin <=> (+)-Catechin. Leucocyanidin + NADPH + H+ <=> (+)-Catechin + NADP+ + H2O (R06532, EC 1.17.1.3). Catalysed by leucoanthocyanidin reductase: 109751108.
- Cyanidin <=> Cyanidin 3-O-glucoside. Cyanidin + UDP-glucose <=> Cyanidin 3-O-glucoside + UDP (R06535, EC 2.4.1.115). Catalysed by anthocyanidin 3-O-glucosyltransferase: 109740107, 109747995, 109747997.
- (-)-Epigallocatechin <=> Delphinidin. (-)-Epigallocatechin + 2 NADP+ <=> Delphinidin + 2 NADPH + H+ (R06543, EC 1.3.1.77). Catalysed by anthocyanidin reductase: 109733882, 109736125, 109736128, 109736130, 109736133, 109738472, 109750081, 109766837, 109778519, 120961914, 120973770, 120974197.
- Delphinidin <=> Leucodelphinidin. Delphinidin + Succinate + CO2 + 2 H2O <=> Leucodelphinidin + 2-Oxoglutarate + Oxygen + H+ (R05037, EC 1.14.20.4). Catalysed by anthocyanidin synthase: 109756683.
- Leucodelphinidin <=> Dihydromyricetin. Leucodelphinidin + NADP+ <=> Dihydromyricetin + NADPH + H+ (R05038, EC 1.1.1.219). Catalysed by bifunctional dihydroflavonol 4-reductase/flavanone 4-reductase: 109757643.
- Leucodelphinidin <=> (+)-Gallocatechin. Leucodelphinidin + NADPH + H+ <=> (+)-Gallocatechin + NADP+ + H2O (R06533, EC 1.17.1.3). Catalysed by leucoanthocyanidin reductase: 109751108.
- Delphinidin <=> Delphinidin 3-O-glucoside. Delphinidin + UDP-glucose <=> Delphinidin 3-O-glucoside + UDP (R06536, EC 2.4.1.115). Catalysed by anthocyanidin 3-O-glucosyltransferase: 109740107, 109747995, 109747997.
- Lathosterol <=> 7-Dehydrocholesterol. Lathosterol + 2 Ferrocytochrome b5 + Oxygen + 2 H+ <=> 7-Dehydrocholesterol + 2 Ferricytochrome b5 + 2 H2O (R07215, EC 1.14.19.20). Catalysed by Delta7-sterol 5-desaturase: 109738537.
- 1,7-Dimethylxanthine <=> 1,7-Dimethyluric acid. 1,7-Dimethylxanthine + Oxygen + H2O <=> 1,7-Dimethyluric acid + Hydrogen peroxide (R07977, EC 1.17.3.2). Catalysed by xanthine dehydrogenase/oxidase: 109737702, 109742032.
- Primary fluorescent chlorophyll catabolite <=> Red chlorophyll catabolite. Primary fluorescent chlorophyll catabolite + 2 Oxidized ferredoxin <=> Red chlorophyll catabolite + 2 Reduced ferredoxin + 2 H+ (R09032, EC 1.3.7.12). Catalysed by red chlorophyll catabolite reductase: LOC109745881 (109745881), LOC109767332 (109767332).
- Long-chain aldehyde <=> Alkane. Long-chain aldehyde <=> Alkane + CO (R09466, EC 4.1.99.5). Catalysed by aldehyde decarbonylase: 109733084, 109747194, 109756465, 109759643, 109759677, 109765469, 109765470, 109774093.
- (2E,6E)-Farnesol <=> trans,trans-Farnesyl phosphate. (2E,6E)-Farnesol + CTP <=> trans,trans-Farnesyl phosphate + CDP (R09849, EC 2.7.1.216). Catalysed by farnesol kinase: 109769583, 109780312, 109780318.
- (+)-Secoisolariciresinol <=> (-)-Lariciresinol. (+)-Secoisolariciresinol + NADP+ <=> (-)-Lariciresinol + NADPH + H+ (R10228, EC 1.23.1.4). Catalysed by pinoresinol/lariciresinol reductase: 109737033, 109785841, 109785845, 109785846.
- (-)-Lariciresinol <=> (-)-Pinoresinol. (-)-Lariciresinol + NADP+ <=> (-)-Pinoresinol + NADPH + H+ (R10227, EC 1.23.1.3). Catalysed by pinoresinol/lariciresinol reductase: 109737033, 109785841, 109785845, 109785846.
- (2E,6E)-Farnesol <=> 2-trans,6-trans-Farnesal. (2E,6E)-Farnesol + NAD+ <=> 2-trans,6-trans-Farnesal + NADH + H+ (R10412, EC 1.1.1.354). Catalysed by NAD+-dependent farnesol dehydrogenase: 109735166.
- Very-long-chain (3R)-3-hydroxyacyl-CoA <=> Very-long-chain 3-oxoacyl-CoA. Very-long-chain (3R)-3-hydroxyacyl-CoA + NADP+ <=> Very-long-chain 3-oxoacyl-CoA + NADPH + H+ (R10826, EC 1.1.1.330). Catalysed by 17beta-estradiol 17-dehydrogenase / very-long-chain 3-oxoacyl-CoA reductase: 109733083, 109733956, 109733958, 109743960, 109744922, 109745871, 109746082, 109746886, 109747761, 109755743, 109756557, 109765204, 109765210, 109766544, 109766795, 109768745, 109771085, 109772730, 109773274, 109773689, 109779269, 109781113, 109781925, 109782273.
- Very-long-chain (3R)-3-hydroxyacyl-CoA <=> Very-long-chain trans-2,3-dehydroacyl-CoA. Very-long-chain (3R)-3-hydroxyacyl-CoA <=> Very-long-chain trans-2,3-dehydroacyl-CoA + H2O (R10827, EC 4.2.1.134). Catalysed by very-long-chain (3R)-3-hydroxyacyl-CoA dehydratase: 109749525, 109749710, 109757348, 109766983, 111946216.
- Very-long-chain trans-2,3-dehydroacyl-CoA <=> Very-long-chain acyl-CoA. Very-long-chain acyl-CoA + NADP+ <=> Very-long-chain trans-2,3-dehydroacyl-CoA + NADPH + H+ (R10828, EC 1.3.1.93). Catalysed by very-long-chain enoyl-CoA reductase: 109777279.
- Bacteriochlorophyll a <=> Geranylgeranyl bacteriochlorophyllide a. Bacteriochlorophyll a + 3 NADP+ <=> Geranylgeranyl bacteriochlorophyllide a + 3 NADPH + 3 H+ (R11226, EC 1.3.1.111). Catalysed by geranylgeranyl diphosphate/geranylgeranyl-bacteriochlorophyllide a reductase: 109757451, 109766926.
- Dihydro-4-coumaroyl-CoA <=> Phloretin. Dihydro-4-coumaroyl-CoA + 3 Malonyl-CoA <=> Phloretin + 4 CoA + 3 CO2 (R12117, EC 2.3.1.74). Catalysed by chalcone synthase: 109739868, 109739869, 109743740, 109743836, 109752472, 109752473, 109752474, 109758766, 109768285, 109768286, 109775495, 109775497, 109775499, 109775501, 109780460, 109787049, 120970793.
- 9-Hydroxy-12-oxo-10(E),15(Z)-octadecadienoic acid <=> 9-Hydroxy-12-oxo-15(Z)-octadecenoic acid. 9-Hydroxy-12-oxo-10(E),15(Z)-octadecadienoic acid + NADPH + H+ <=> 9-Hydroxy-12-oxo-15(Z)-octadecenoic acid + NADP+ (R12141, EC 1.3.1.-). Catalysed by chloroplastic oxoene reductase: 109746425, 109758932, 109760416, 109763321, 109765827, 109769681, 109780943, 109783292.
- Links (11R)-Carlactonoic acid and (11R)-Methyl carlactonoate. (11R)-Carlactonoic acid + S-Adenosyl-L-methionine <=> (11R)-Methyl carlactonoate + S-Adenosyl-L-homocysteine (R13561, EC 2.1.1.-). Catalysed by carlactonoate methyltransferase: 109751624.
- UDP-glucose <=> D-Glucose 1-phosphate. UDP-glucose + H2O <=> UMP + D-Glucose 1-phosphate (R00287, EC 3.6.1.9). Catalysed by ectonucleotide pyrophosphatase/phosphodiesterase family member 1/3: 109769794, 141042269.
- UDP-glucose <=> D-Glucose 1-phosphate. UTP + D-Glucose 1-phosphate <=> Diphosphate + UDP-glucose (R00289, EC 2.7.7.64, 2.7.7.9). Catalysed by UTP--glucose-1-phosphate uridylyltransferase: 109772292, 109781699; UDP-sugar pyrophosphorylase: 109751835.
- UDP-glucose <=> Amylose. UDP-glucose + Amylose <=> UDP + Amylose (R00292, EC 2.4.1.242). Catalysed by granule-bound starch synthase: 109732118, 109774163.
- D-Fructose <=> D-Fructose 6-phosphate. ATP + D-Fructose <=> ADP + D-Fructose 6-phosphate (R00760, EC 2.7.1.1, 2.7.1.4). Catalysed by hexokinase: 109733490, 109736761, 109737843, 109742409, 109759197, 109770855, 109775221, 109781800, 109783982; fructokinase: 109732403, 109733840, 109734049, 109741848, 109765493, 109786887.
- UDP-glucose <=> Sucrose 6'-phosphate. UDP-glucose + D-Fructose 6-phosphate <=> UDP + Sucrose 6'-phosphate (R00766, EC 2.4.1.14). Catalysed by sucrose-phosphate synthase: 109738481, 109762784, 109780026, 109780714, 109787086.
- Sucrose 6'-phosphate <=> Sucrose. Sucrose 6'-phosphate + H2O <=> Sucrose + Orthophosphate (R00805, EC 3.1.3.24). Catalysed by sucrose-6-phosphatase: 109757507, 109762595.
- Sucrose <=> D-Fructose. Sucrose + H2O <=> D-Fructose + D-Glucose (R00801, EC 3.2.1.20, 3.2.1.26). Catalysed by alpha-glucosidase: 109760097, 109769891, 109769893, 109769894, 109769895; beta-fructofuranosidase: 109738394, 109747879, 109748231, 109750703, 109750713, 109752667, 109761720, 109768573, 109782543.
- Sucrose <=> UDP-glucose. UDP-glucose + D-Fructose <=> UDP + Sucrose (R00806, EC 2.4.1.13). Catalysed by sucrose synthase: 109740648, 109744619, 109746065, 109749305, 109759549, 109766888, 109779202.
- UDP-glucose <=> alpha,alpha'-Trehalose 6-phosphate. UDP-glucose + alpha-D-Glucose 6-phosphate <=> UDP + alpha,alpha'-Trehalose 6-phosphate (R02737, EC 2.4.1.15). Catalysed by trehalose 6-phosphate synthase: 109766203; trehalose 6-phosphate synthase/phosphatase: 109733101, 109733289, 109747248, 109751507, 109759519, 109760320, 109766205, 109778567, 109780848.
- alpha,alpha'-Trehalose 6-phosphate <=> alpha,alpha-Trehalose. alpha,alpha'-Trehalose 6-phosphate + H2O <=> alpha,alpha-Trehalose + Orthophosphate (R02778, EC 3.1.3.12). Catalysed by trehalose 6-phosphate phosphatase: 109733713, 109741217, 109763987, 109770171, 109770791, 109772226, 109774139, 109775940, 109783492, 109783493; trehalose 6-phosphate synthase/phosphatase: 109733101, 109733289, 109747248, 109751507, 109759519, 109760320, 109766205, 109778567, 109780848.
- Links UDP-glucose and UDP-6-sulfoquinovose. UDP-glucose + Sulfite <=> UDP-6-sulfoquinovose + H2O (R05775, EC 3.13.1.1). Catalysed by UDP-sulfoquinovose synthase: 109768655.
- (S)-3-Methyl-2-oxopentanoic acid + Enzyme N6-(lipoyl)lysine <=> [Dihydrolipoyllysine-residue (2-methylpropanoyl)transferase] S-(2-methylbutanoyl)dihydrolipoyllysine + CO2 (R04225, EC 1.2.4.4). Catalysed by 2-oxoisovalerate dehydrogenase E1 component subunit alpha: 109734458, 123493466; 2-oxoisovalerate dehydrogenase E1 component subunit beta: 109764102.
- Prephytoene diphosphate <=> all-trans-Phytoene + Diphosphate (R07270, EC 2.5.1.32). Catalysed by 15-cis-phytoene synthase: 109732274, 109749366, 109774599.
- Episterol + 2 Ferrocytochrome b5 + Oxygen + 2 H+ <=> 5,7,24(28)-Ergostatrienol + 2 Ferricytochrome b5 + 2 H2O (R07505). Catalysed by Delta7-sterol 5-desaturase: 109738537.
- Enzyme N6-(dihydrolipoyl)lysine + NAD+ <=> Enzyme N6-(lipoyl)lysine + NADH + H+ (R07618, EC 1.8.1.4). Catalysed by dihydrolipoyl dehydrogenase: 109767106, 109767658, 109770946.

[Other genes on the map]
- 109774058: pyruvate, phosphate dikinase 2 [K01006; EC 2.7.9.1]
- 109733433: pyruvate decarboxylase 2 [K01568; EC 4.1.1.1]
- 109756002: pyruvate decarboxylase 1-like [K01568; EC 4.1.1.1]
- 109773867: pyruvate decarboxylase 1-like [K01568; EC 4.1.1.1]
- 109777039: pyruvate decarboxylase 2-like [K01568; EC 4.1.1.1]
- 109785840: pyruvate decarboxylase 2-like [K01568; EC 4.1.1.1]
- 109785842: pyruvate decarboxylase 2-like [K01568; EC 4.1.1.1]
- 109780412: N-carbamoylputrescine amidase [K12251; EC 3.5.1.53]
- 109743183: cytochrome P450 734A4-like [K15639; EC 1.14.-.-]
- 109771619: cytochrome P450 734A2-like [K15639; EC 1.14.-.-]
- 109774431: cytochrome P450 734A5-like [K15639; EC 1.14.-.-]
- 109782220: cytochrome P450 734A6 [K15639; EC 1.14.-.-]
- 109742391: cytochrome P450 711A1-like [K20771; EC 1.14.-.-]
- 109748831: cytochrome P450 711A1-like [K20771; EC 1.14.-.-]
- 109769058: cytochrome P450 711A1-like [K20771; EC 1.14.-.-]
- 109745571: gamma-glutamyl peptidase 5-like [K22314; EC 3.4.19.16]
- 109750656: gamma-glutamyl peptidase 3-like [K22314; EC 3.4.19.16]
- 109750657: gamma-glutamyl peptidase 3-like [K22314; EC 3.4.19.16]
- 109750658: gamma-glutamyl peptidase 3-like [K22314; EC 3.4.19.16]
- 109781866: gamma-glutamyl peptidase 5-like [K22314; EC 3.4.19.16]

[Modules complete in this genome]
- Lysine biosynthesis, DAP aminotransferase pathway, aspartate => lysine (M00527)
- Tocopherol/tocotorienol biosynthesis, homogentisate + phytyl/geranylgeranyl-PP => tocopherol/tocotorienol (M00112)
- Jasmonic acid biosynthesis (M00113)
- Valine/isoleucine biosynthesis, pyruvate => valine / 2-oxobutanoate => isoleucine (M00019)
- Cysteine biosynthesis, serine => cysteine (M00021)
- Shikimate pathway, phosphoenolpyruvate + erythrose-4P => chorismate (M00022)
- Tryptophan biosynthesis, chorismate => tryptophan (M00023)
- Riboflavin biosynthesis, plants and bacteria, GTP => riboflavin/FMN/FAD (M00125)
- Ethylene biosynthesis, methionine => ethylene (M00368)
- C10-C20 isoprenoid biosynthesis, bacteria (M00364)
- C10-C20 isoprenoid biosynthesis, plants (M00366)
- Histidine biosynthesis, PRPP => histidine (M00026)
- Tyrosine biosynthesis, chorismate => arogenate => tyrosine (M00040)
- Flavanone biosynthesis, phenylalanine => naringenin (M00137)
- Flavonoid biosynthesis, naringenin => pelargonidin (M00138)
- Glyoxylate cycle (M00012)
- Abscisic acid biosynthesis, plants, 9'-cis-neoxanthin/9-cis-violaxanthin => abscisic acid (M00372)
- Ascorbate biosynthesis, plants, fructose-6P => ascorbate (M00114)
- Cyanogenic glycoside biosynthesis, tyrosine => dhurrin (M00369)
- Threonine biosynthesis, aspartate => homoserine => threonine (M00018)
- Heme biosynthesis, plants and bacteria, glutamate => heme (M00121)
- C5 isoprenoid biosynthesis, mevalonate pathway (M00095)
- C5 isoprenoid biosynthesis, non-mevalonate pathway (M00096)
- Lycopene biosynthesis, geranylgeranyl-PP => lycopene (M00097)
- Photorespiration (M00532)
- Leucine biosynthesis, 2-oxoisovalerate => 2-oxoisocaproate (M00432)
- Phenylalanine biosynthesis, chorismate => arogenate => phenylalanine (M00910)
- Gibberellin A12 biosynthesis, plants, GAPP => GA12 (M00927)
- Phytosterol biosynthesis, squalene 2,3-epoxide => campesterol/sitosterol (M00917)
- Phylloquinone biosynthesis, chorismate (+ phytyl-PP) => phylloquinol (M00932)
- Plastoquinone biosynthesis, homogentisate + solanesyl-PP => plastoquinol (M00933)
- Mugineic acid biosynthesis, methionine => 3-epihydroxymugineic acid (M00953)
- Melatonin biosynthesis, plants, tryptophan => serotonin => melatonin (M00936)
- Gibberellin A4/A1 biosynthesis, plants, GA12/GA53 => GA4/GA1 (M00928)
- Lutein biosynthesis, plants, lycopene => lutein (M01040)
- Xanthophyll cycle (M01046)
- Zeaxanthin biosynthesis, lycopene => beta-carotene => zeaxanthin (M01045)

[Related pathways]
- Glycolysis / Gluconeogenesis; Citrate cycle (TCA cycle); Pentose phosphate pathway; Ascorbate and aldarate metabolism; Cutin, suberine and wax biosynthesis; Steroid biosynthesis; Ubiquinone and other terpenoid-quinone biosynthesis; Arginine biosynthesis; Purine metabolism; Caffeine metabolism; Alanine, aspartate and glutamate metabolism; Glycine, serine and threonine metabolism; Monobactam biosynthesis; Cysteine and methionine metabolism; Valine, leucine and isoleucine degradation; Valine, leucine and isoleucine biosynthesis; Lysine biosynthesis; Histidine metabolism; Tryptophan metabolism; Phenylalanine, tyrosine and tryptophan biosynthesis; Benzoxazinoid biosynthesis; Phosphonate and phosphinate metabolism; Cyanoamino acid metabolism; Starch and sucrose metabolism; Glycerophospholipid metabolism; alpha-Linolenic acid metabolism; Glyoxylate and dicarboxylate metabolism; Butanoate metabolism; Riboflavin metabolism; Pantothenate and CoA biosynthesis; Porphyrin metabolism; Terpenoid backbone biosynthesis; Monoterpenoid biosynthesis; Diterpenoid biosynthesis; Brassinosteroid biosynthesis; Carotenoid biosynthesis; Zeatin biosynthesis; Sesquiterpenoid and triterpenoid biosynthesis; Phenylpropanoid biosynthesis; Flavonoid biosynthesis; Anthocyanin biosynthesis; Flavone and flavonol biosynthesis; Stilbenoid, diarylheptanoid and gingerol biosynthesis; Isoquinoline alkaloid biosynthesis; Tropane, piperidine and pyridine alkaloid biosynthesis; Betalain biosynthesis; Glucosinolate biosynthesis; Biosynthesis of various plant secondary metabolites
